Cardiolipin Biosynthesis CL(i-13:0/a-13:0/i-13:0/a-17:0)[rac] (SMP0589572)

Organism: Rattus norvegicus
Category: Metabolite Pathway / Metabolic
Propagated by homology from SMP0357611

Summary:
Cardiolipin (CL) is an important component of the inner mitochondrial membrane where it constitutes about 20% of the total lipid composition. It is essential for the optimal function of numerous enzymes that are involved in mitochondrial energy metabolism (Wikipedia). Cardiolipin biosynthesis occurs mainly in the mitochondria, but there also exists an alternative synthesis route for CDP-diacylglycerol that takes place in the endoplasmic reticulum. This second route may supplement this pathway. All membrane-localized enzymes are coloured dark green in the image. First, dihydroxyacetone phosphate (or glycerone phosphate) from glycolysis is used by the cytosolic enzyme glycerol-3-phosphate dehydrogenase [NAD(+)] to synthesize sn-glycerol 3-phosphate. Second, the mitochondrial outer membrane enzyme glycerol-3-phosphate acyltransferase esterifies an acyl-group to the sn-1 position of sn-glycerol 3-phosphate to form 1-acyl-sn-glycerol 3-phosphate (lysophosphatidic acid or LPA). Third, the enzyme 1-acyl-sn-glycerol-3-phosphate acyltransferase converts LPA into phosphatidic acid (PA or 1,2-diacyl-sn-glycerol 3-phosphate) by esterifying an acyl-group to the sn-2 position of the glycerol backbone. PA is then transferred to the inner mitochondrial membrane to continue cardiolipin synthesis. Fourth, magnesium-dependent phosphatidate cytidylyltransferase catalyzes the conversion of PA into CDP-diacylglycerol. Fifth, CDP-diacylglycerol--glycerol-3-phosphate 3-phosphatidyltransferase synthesizes phosphatidylglycerophosphate (PGP). Sixth, phosphatidylglycerophosphatase and protein-tyrosine phosphatase dephosphorylates PGP to form phosphatidylglycerol (PG). Last, cardiolipin synthase catalyzes the synthesis of cardiolipin by transferring a phosphatidyl group from a second CDP-diacylglycerol to PG. It requires a divalent metal cation cofactor.

References:
PMID 15057822, PMID 22673903, PMID 15489334, PMID 15632090